A KEGG organism pathway
Organism: Xanthomonas graminis (Prokaryotes > Bacteria > other Gammaproteobacteria > Xanthomonas)
Derived from the reference map by orthology, which does not show that the pathway is active here.
Only part of this genome's gene assignments is listed here.

[Reaction sequence 1 (genes listed for only part of it)]
1. D-Fructose 6-phosphate => D-Glucosamine 6-phosphate. Reaction R00768.
2. D-Glucosamine 6-phosphate => alpha-D-Glucosamine 1-phosphate. alpha-D-Glucosamine 1-phosphate <=> D-Glucosamine 6-phosphate (R02060, EC 5.4.2.10). Catalysed by phosphoglucosamine mutase: glmM (KFS84_06715).
3. alpha-D-Glucosamine 1-phosphate => N-Acetyl-alpha-D-glucosamine 1-phosphate. Acetyl-CoA + alpha-D-Glucosamine 1-phosphate <=> CoA + N-Acetyl-alpha-D-glucosamine 1-phosphate (R05332, EC 2.3.1.157). Catalysed by bifunctional UDP-N-acetylglucosamine pyrophosphorylase / glucosamine-1-phosphate N-acetyltransferase: glmU (KFS84_18995).
4. N-Acetyl-alpha-D-glucosamine 1-phosphate => UDP-N-acetyl-alpha-D-glucosamine. UTP + N-Acetyl-alpha-D-glucosamine 1-phosphate <=> Diphosphate + UDP-N-acetyl-alpha-D-glucosamine (R00416, EC 2.7.7.23). Catalysed by bifunctional UDP-N-acetylglucosamine pyrophosphorylase / glucosamine-1-phosphate N-acetyltransferase: glmU.
5. UDP-N-acetyl-alpha-D-glucosamine => UDP-N-acetyl-3-(1-carboxyvinyl)-D-glucosamine. Phosphoenolpyruvate + UDP-N-acetyl-alpha-D-glucosamine <=> UDP-N-acetyl-3-(1-carboxyvinyl)-D-glucosamine + Orthophosphate (R00660, EC 2.5.1.7). Catalysed by UDP-N-acetylglucosamine 1-carboxyvinyltransferase: murA (KFS84_13230).
6. UDP-N-acetyl-3-(1-carboxyvinyl)-D-glucosamine => UDP-N-acetylmuramate. UDP-N-acetylmuramate + NAD+ <=> UDP-N-acetyl-3-(1-carboxyvinyl)-D-glucosamine + NADH + H+ (R03191, EC 1.3.1.98). Catalysed by UDP-N-acetylmuramate dehydrogenase: murB (KFS84_11600). Alternatively: UDP-N-acetylmuramate + NADP+ <=> UDP-N-acetyl-3-(1-carboxyvinyl)-D-glucosamine + NADPH + H+ (R03192, EC 1.3.1.98). Catalysed by UDP-N-acetylmuramate dehydrogenase: murB.

[Reaction sequence 2]
1. D-Glucose 1-phosphate => dTDP-glucose. dTTP + D-Glucose 1-phosphate <=> Diphosphate + dTDP-glucose (R02328, EC 2.7.7.24). Catalysed by glucose-1-phosphate thymidylyltransferase: rfbA (KFS84_17445).
2. dTDP-glucose => dTDP-4-oxo-6-deoxy-D-glucose. dTDP-glucose <=> dTDP-4-oxo-6-deoxy-D-glucose + H2O (R06513, EC 4.2.1.46). Catalysed by dTDP-glucose 4,6-dehydratase: rfbB (KFS84_17450).
3. dTDP-4-oxo-6-deoxy-D-glucose <=> dTDP-4-dehydro-beta-L-rhamnose (R06514, EC 5.1.3.13). Catalysed by dTDP-4-dehydrorhamnose 3,5-epimerase: rfbC (KFS84_17440).
4. dTDP-4-dehydro-beta-L-rhamnose => dTDP-L-rhamnose. dTDP-L-rhamnose + NADP+ <=> dTDP-4-dehydro-beta-L-rhamnose + NADPH + H+ (R02777, EC 1.1.1.133). Catalysed by dTDP-4-dehydrorhamnose reductase: rfbD (KFS84_17435).

[Reaction sequence 3 (genes listed for only part of it)]
1. D-Ribulose 5-phosphate => D-Arabinose 5-phosphate. Reaction R01530.
2. D-Arabinose 5-phosphate => 3-Deoxy-D-manno-octulosonate 8-phosphate. 3-Deoxy-D-manno-octulosonate 8-phosphate + Orthophosphate <=> Phosphoenolpyruvate + D-Arabinose 5-phosphate + H2O (R03254, EC 2.5.1.55). Catalysed by 2-dehydro-3-deoxyphosphooctonate aldolase (KDO 8-P synthase): kdsA (KFS84_12015).
3. 3-Deoxy-D-manno-octulosonate 8-phosphate => 3-Deoxy-D-manno-octulosonate. Reaction R03350.
4. 3-Deoxy-D-manno-octulosonate => CMP-3-deoxy-D-manno-octulosonate. CTP + 3-Deoxy-D-manno-octulosonate <=> Diphosphate + CMP-3-deoxy-D-manno-octulosonate (R03351, EC 2.7.7.38). Catalysed by 3-deoxy-manno-octulosonate cytidylyltransferase (CMP-KDO synthetase): kdsB (KFS84_12310).

[Further reactions]
  dTDP-4-oxo-6-deoxy-D-glucose => dTDP-4-amino-4,6-dideoxy-D-galactose. dTDP-4-amino-4,6-dideoxy-D-galactose + 2-Oxoglutarate <=> dTDP-4-oxo-6-deoxy-D-glucose + L-Glutamate (R04438, EC 2.6.1.59). Catalysed by dTDP-4-amino-4,6-dideoxygalactose transaminase: rffA (KFS84_01745).
  D-Glucose 1-phosphate => UDP-glucose. UTP + D-Glucose 1-phosphate <=> Diphosphate + UDP-glucose (R00289, EC 2.7.7.9). Catalysed by UTP--glucose-1-phosphate uridylyltransferase: galU (KFS84_09200).
  UDP-glucuronate <=> UDP-D-galacturonate (R01385, EC 5.1.3.6). Catalysed by UDP-glucuronate 4-epimerase: KFS84_00450.
  UDP-N-acetyl-alpha-D-glucosamine <=> UDP-N-acetyl-D-mannosamine (R00420, EC 5.1.3.14). Catalysed by UDP-N-acetylglucosamine 2-epimerase (non-hydrolysing): wecB (KFS84_17105).
  alpha-D-Glucose 6-phosphate <=> D-Fructose 6-phosphate (R13199, EC 5.3.1.9). Catalysed by glucose-6-phosphate isomerase: pgi (KFS84_11685).

This pathway is Biosynthesis of nucleotide sugars - Xanthomonas graminis.
KEGG pathway xgm01250
Class: Pathway map

[Modules complete in this genome]
  CMP-KDO biosynthesis, ribulose-5P => CMP-KDO (M00063)
  UDP-Glc biosynthesis, Glc => UDP-Glc (M00549)
  dTDP-L-Rha biosynthesis, Glc-1P => dTDP-L-Rha (M00793)
  UDP-GlcNAc biosynthesis, prokaryotes, Fru-6P => UDP-GlcNAc (M00909)
  UDP-MurNAc biosynthesis, Fru-6P => UDP-MurNAc (M00995)
  UDP-GlcA/GalA biosynthesis, UDP-Glc => UDP-GlcA => UDP-GalA (M00999)
